One subsystem of Opt83333_1.gapfilled (migp11/consistency-analysis), a genome-scale metabolic model of an organism or community that the file does not name: 7 reactions and 10 genes.

1. rxn03838, EC 3.2.1.22
   Manninotriose + H2O -> Galactose + Melibiose  (cytosol)
   Genes: peg.4031

2. Raffinose galactohydrolase, EC 3.2.1.22
   Melitose + H2O <-> Sucrose + Galactose  (cytosol)
   Genes: peg.4031

3. a-galactosidase (stachyose), EC 3.2.1.22
   Galactose + Melitose -> H2O + Stachyose  (cytosol)
   Genes: peg.4031

4. alpha-D-Glucoside glucohydrolase, EC 3.2.1.22
   Melibiose + H2O <-> Galactose + D-Glucose  (cytosol)
   Genes: peg.4031

5. L-Arabinose-ABC transport
   arabinose_C5H10O5 [extracellular] + H2O [cytosol] + ATP [cytosol] -> ADP [cytosol] + H+ [cytosol] + arabinose_C5H10O5 [cytosol] + Phosphate [cytosol]
   Genes: (peg.1306) or (peg.1882 and peg.1883 and peg.1884)

6. Maltose-ABC transport, EC 3.6.3.18, 3.6.3.19, 3.A.1.1.-
   Maltose [extracellular] + H2O [cytosol] + ATP [cytosol] -> ADP [cytosol] + H+ [cytosol] + Maltose [cytosol] + Phosphate [cytosol]
   Genes: (peg.1306) or (peg.3941 and peg.3942 and peg.3943 and peg.3944 and peg.3945)

7. D-Glucose-ABC transport, EC 7.5.2.-
   H2O [cytosol] + D-Glucose [extracellular] + ATP [cytosol] -> D-Glucose [cytosol] + Phosphate [cytosol] + H+ [cytosol] + ADP [cytosol]
   Genes: peg.1306

Subsystem: Fructooligosaccharides(FOS) and Raffinose Utilization